One subsystem of Path2Models BMID000000141041, a genome-scale metabolic model of Scheffersomyces stipitis (strain ATCC 58785 / CBS 6054 / NBRC 10063 / NRRL Y-11545): 1 reaction and 8 genes.
The model assigns no subsystems; reactions are grouped by the KEGG pathway of their KEGG reaction, so a group may be only a fragment of its pathway. Arrows are two-way because the pipeline did not curate directions.

- H2O + cis-beta-D-glucosyl-2-hydroxycinnamate <=> cis-2-coumarate + D-glucopyranose in the intracellular. beta-D-Glucosyl-2-coumarinate glucohydrolase (EC 3.2.1.21), encoded by BGL1 [PICST_1541] or BGL5 [PICST_34123] or BGL22 [PICST_37797] or PICST_41452 or BGL6 [PICST_51227] or BGL3 [PICST_61725] or BGL7 [PICST_65767] or SUN41 [PICST_89784]. KEGG R04998.

Genes: BGL1, BGL5, BGL22, PICST_41452, BGL6, BGL3, BGL7, SUN41

Subsystem: Phenylpropanoid biosynthesis